One subsystem of Magnetospirillum_magneticum_AMB (FreilichLab/Supplementary_methanogenesis), a genome-scale metabolic model of Paramagnetospirillum magneticum: 8 reactions and 5 genes.
The model file names no subsystems; reactions are grouped by the subsystem or pathway that their identifiers have in BiGG, VMH, KEGG or MetaCyc, so a group may be only a fragment of its pathway.

- S-Adenosyl-L-methionine + Protein lysine <-> H+ + Protein N6-methyl-L-lysine + S-Adenosyl-homocysteine in the cytosol_0. rxn06515 (EC 2.1.1.43, 2.1.1.59, 2.1.1.60), encoded by fig_6666666_883286_peg_1683.
- S-Adenosyl-L-methionine + Protein N6-methyl-L-lysine <-> H+ + Protein N6,N6-dimethyl-L-lysine + S-Adenosyl-homocysteine in the cytosol_0. S-Adenosyl-L-methionine:cytochrome-c-L-lysine N6-methyltransferase (EC 2.1.1.43, 2.1.1.59, 2.1.1.60), encoded by fig_6666666_883286_peg_1683.
- S-Adenosyl-L-methionine + Protein N6,N6-dimethyl-L-lysine <-> H+ + Protein N6,N6,N6-trimethyl-L-lysine + S-Adenosyl-homocysteine in the cytosol_0. S-Adenosyl-L-methionine:cytochrome-c-L-lysine N6-methyltransferase (EC 2.1.1.43, 2.1.1.59, 2.1.1.60), encoded by fig_6666666_883286_peg_1683.
- NADP + H2O + Lysopine <-> Pyruvate + NADPH + H+ + L-Lysine in the cytosol_0. N2 D 1 carboxylethyl L lysine NADP plus oxidoreductase L lysine forming (EC 1.5.1.16), encoded by fig_6666666_883286_peg_585.
- L-Lysine <-> L-beta-Lysine in the cytosol_0. L-Lysine 2,3-aminomutase (EC 5.4.3.2), encoded by fig_6666666_883286_peg_1356.
- L-Lysine <-> D-Lysine in the cytosol_0. lysine racemase (EC 5.1.1.5, 5.1.1.9), encoded by fig_6666666_883286_peg_3153.
- NADH + H+ + Crotonyl-CoA -> Butyryl-CoA + NAD in the cytosol_0. Butanoyl-CoA:(acceptor) 2,3-oxidoreductase (EC 1.3.1.44, 1.3.8.1), encoded by fig_6666666_883286_peg_3813.
- 2-Oxo-6-aminocaproate -> delta1-Piperideine-2-carboxylate + H2O in the cytosol_0. 6-Amino-2-oxohexanoate cyclation, no gene assigned.

Genes: fig_6666666_883286_peg_1683, fig_6666666_883286_peg_585, fig_6666666_883286_peg_1356, fig_6666666_883286_peg_3813, fig_6666666_883286_peg_3153

Subsystem: Lysine degradation